A KEGG organism pathway
Organism: Treponema pallidum subsp. pallidum DAL-1 (Prokaryotes > Bacteria > Spirochaetota > Treponema)
The steps and any description are KEGG's general ones. This genome's genes are matched to them by orthology.

[Reactions]
N-Acetyl-alpha-D-glucosaminyl-diphospho-ditrans,octacis-undecaprenol + UDP-N-acetyl-D-mannosamine => N-Acetyl-beta-D-mannosaminyl-(1->4)-N-acetyl-alpha-D-glucosaminyl-diphospho-ditrans,octacis-undecaprenol. UDP-N-acetyl-D-mannosamine + N-Acetyl-alpha-D-glucosaminyl-diphospho-ditrans,octacis-undecaprenol <=> N-Acetyl-beta-D-mannosaminyl-(1->4)-N-acetyl-alpha-D-glucosaminyl-diphospho-ditrans,octacis-undecaprenol + UDP (R06129, EC 2.4.1.187). Catalysed by N-acetylglucosaminyldiphosphoundecaprenol N-acetyl-beta-D-mannosaminyltransferase: wecG (TPADAL_0275).

The pathway described above: Teichoic acid biosynthesis - Treponema pallidum subsp. pallidum DAL-1
KEGG pathway tpu00552
Class: Metabolism > Glycan biosynthesis and metabolism
